# Arginine and proline metabolism - Actinomyces sp. HMT897
KEGG pathway acth00330
Organism: Actinomyces sp. HMT897 (Prokaryotes > Bacteria > Actinomycetota > Actinomyces)
Projected from a reference pathway through KEGG orthologs, so not all of it need apply to this organism.
Only part of this genome's gene assignments is listed here.
Class: Metabolism > Amino acid metabolism

Proline biosynthesis, glutamate => proline (module M00015, complete in this genome)
Step 1: L-Glutamate => L-Glutamyl 5-phosphate. ATP + L-Glutamate <=> ADP + L-Glutamyl 5-phosphate (R00239, EC 2.7.2.11). Catalysed by glutamate 5-kinase: proB (JJJ15_02110).
Step 2: L-Glutamyl 5-phosphate => L-Glutamate 5-semialdehyde. L-Glutamate 5-semialdehyde + Orthophosphate + NADP+ <=> L-Glutamyl 5-phosphate + NADPH + H+ (R03313, EC 1.2.1.41). Catalysed by glutamate-5-semialdehyde dehydrogenase: JJJ15_02105.
Step 3: L-Glutamate 5-semialdehyde <=> (S)-1-Pyrroline-5-carboxylate. L-Glutamate 5-semialdehyde <=> (S)-1-Pyrroline-5-carboxylate + H2O (R03314). Non-enzymatic.
Step 4: (S)-1-Pyrroline-5-carboxylate <=> L-Proline. L-Proline + NADP+ <=> (S)-1-Pyrroline-5-carboxylate + NADPH + H+ (R01251, EC 1.5.1.2). Catalysed by pyrroline-5-carboxylate reductase: proC (JJJ15_10870).

Proline degradation, proline => glutamate (module M00970, complete in this genome)
Step 1: L-Proline => (S)-1-Pyrroline-5-carboxylate. L-Proline + Quinone <=> (S)-1-Pyrroline-5-carboxylate + Hydroquinone (R01253, EC 1.5.5.2). Catalysed by RHH-type transcriptional regulator, proline utilization regulon repressor / proline dehydrogenase / delta 1-pyrroline-5-carboxylate dehydrogenase: JJJ15_00145.
Step 2: (S)-1-Pyrroline-5-carboxylate <=> L-Glutamate 5-semialdehyde. L-Glutamate 5-semialdehyde <=> (S)-1-Pyrroline-5-carboxylate + H2O (R03314). Non-enzymatic.
Step 3: L-Glutamate 5-semialdehyde => L-Glutamate. L-Glutamate 5-semialdehyde + NADP+ + H2O <=> L-Glutamate + NADPH + H+ (R13148, EC 1.2.1.88). Catalysed by RHH-type transcriptional regulator, proline utilization regulon repressor / proline dehydrogenase / delta 1-pyrroline-5-carboxylate dehydrogenase: JJJ15_00145.

Polyamine biosynthesis, arginine => agmatine => putrescine => spermidine (module M00133, partly present)
Step 1: L-Arginine => Agmatine. Reaction R00566.
Step 2: Agmatine => Putrescine. Reaction R01157.
Step 3: New starting compound: S-Adenosyl-L-methionine => S-Adenosylmethioninamine. S-Adenosyl-L-methionine + H+ <=> S-Adenosylmethioninamine + CO2 (R00178, EC 4.1.1.50). Catalysed by S-adenosylmethionine decarboxylase: JJJ15_05645.
Step 4: S-Adenosylmethioninamine + Putrescine => Spermidine. S-Adenosylmethioninamine + Putrescine <=> 5'-Methylthioadenosine + Spermidine (R01920, EC 2.5.1.16). Catalysed by spermidine synthase: JJJ15_05665.

Further reactions
  (S)-1-Pyrroline-5-carboxylate <=> L-Proline. L-Proline + NAD+ <=> (S)-1-Pyrroline-5-carboxylate + NADH + H+ (R01248, EC 1.5.1.2). Catalysed by pyrroline-5-carboxylate reductase: proC.
  L-Glutamate 5-semialdehyde => L-Glutamate. L-Glutamate 5-semialdehyde + NAD+ + H2O <=> L-Glutamate + NADH + H+ (R00245, EC 1.2.1.88). Catalysed by RHH-type transcriptional regulator, proline utilization regulon repressor / proline dehydrogenase / delta 1-pyrroline-5-carboxylate dehydrogenase: JJJ15_00145.
  (S)-1-Pyrroline-5-carboxylate => L-Glutamate. (S)-1-Pyrroline-5-carboxylate + NAD+ + 2 H2O <=> L-Glutamate + NADH + H+ (R00707, EC 1.2.1.88). Catalysed by RHH-type transcriptional regulator, proline utilization regulon repressor / proline dehydrogenase / delta 1-pyrroline-5-carboxylate dehydrogenase: JJJ15_00145.
  L-1-Pyrroline-3-hydroxy-5-carboxylate => Hydroxyproline. Hydroxyproline + NAD+ <=> L-1-Pyrroline-3-hydroxy-5-carboxylate + NADH + H+ (R03291, EC 1.5.1.2). Catalysed by pyrroline-5-carboxylate reductase: proC.
  L-1-Pyrroline-3-hydroxy-5-carboxylate => Hydroxyproline. Hydroxyproline + NADP+ <=> L-1-Pyrroline-3-hydroxy-5-carboxylate + NADPH + H+ (R03293, EC 1.5.1.2). Catalysed by pyrroline-5-carboxylate reductase: proC.
  L-4-Hydroxyglutamate semialdehyde => L-erythro-4-Hydroxyglutamate. L-erythro-4-Hydroxyglutamate + NADH + H+ <=> L-4-Hydroxyglutamate semialdehyde + NAD+ + H2O (R05051, EC 1.2.1.88). Catalysed by RHH-type transcriptional regulator, proline utilization regulon repressor / proline dehydrogenase / delta 1-pyrroline-5-carboxylate dehydrogenase: JJJ15_00145.
  L-erythro-4-Hydroxyglutamate => (4R)-4-Hydroxy-2-oxoglutarate. L-erythro-4-Hydroxyglutamate + 2-Oxoglutarate <=> (4R)-4-Hydroxy-2-oxoglutarate + L-Glutamate (R05052, EC 2.6.1.1). Catalysed by aspartate aminotransferase: JJJ15_04730.
  L-1-Pyrroline-3-hydroxy-5-carboxylate => L-erythro-4-Hydroxyglutamate. L-1-Pyrroline-3-hydroxy-5-carboxylate + NAD+ + 2 H2O <=> L-erythro-4-Hydroxyglutamate + NADH + H+ (R04444, EC 1.2.1.88). Catalysed by RHH-type transcriptional regulator, proline utilization regulon repressor / proline dehydrogenase / delta 1-pyrroline-5-carboxylate dehydrogenase: JJJ15_00145.
  L-1-Pyrroline-3-hydroxy-5-carboxylate => L-erythro-4-Hydroxyglutamate. L-1-Pyrroline-3-hydroxy-5-carboxylate + NADP+ + 2 H2O <=> L-erythro-4-Hydroxyglutamate + NADPH + H+ (R04445, EC 1.2.1.88). Catalysed by RHH-type transcriptional regulator, proline utilization regulon repressor / proline dehydrogenase / delta 1-pyrroline-5-carboxylate dehydrogenase: JJJ15_00145.
  Peptide => L-Proline. Peptide + H2O <=> L-Proline + Peptide (R00135, EC 3.4.11.5). Catalysed by proline iminopeptidase: pip (JJJ15_11155).

Modules complete in this genome
  Proline biosynthesis, glutamate => proline (M00015)
  Proline degradation, proline => glutamate (M00970)
